One subsystem of CHCC10675 (Chrats-Melkonian/mi_cheese), a genome-scale metabolic model of an organism or community that the file does not name: 4 reactions.
The model file names no subsystems; reactions are grouped by the subsystem or pathway that their identifiers have in BiGG, VMH, KEGG or MetaCyc, so a group may be only a fragment of its pathway.

1. Fatty acid oxidation (tetradecanoate)
   ATP + 7 CoA + 6 FAD + 6 H2O + 6 NAD+ + Tetradecanoate (n-C14:0) → 7 Acetyl-CoA + AMP + 6 FADH2 + 6 H+ + 6 NADH + Diphosphate  (cytosol)

2. FAO10
   ATP + 9 CoA + 7 FAD + 8 H2O + 8 NAD+ + Octadecenoate (n-C18:1) → 9 Acetyl-CoA + AMP + 7 FADH2 + 8 H+ + 8 NADH + Diphosphate  (cytosol)

3. FAO11
   ATP + 8 CoA + 6 FAD + 7 H2O + Hexadecenoate (n-C16:1) + 7 NAD+ → 8 Acetyl-CoA + AMP + 6 FADH2 + 7 H+ + 7 NADH + Diphosphate  (cytosol)

4. Fatty acid oxidation (octadecanoate)
   ATP + 9 CoA + 8 FAD + 8 H2O + 8 NAD+ + Octadecanoate (n-C18:0) → 9 Acetyl-CoA + AMP + 8 FADH2 + 8 H+ + 8 NADH + Diphosphate  (cytosol)

Subsystem: Fatty Acid Metabolism